One subsystem of CG (cumbof/muODE), a genome-scale metabolic model of an organism or community that the file does not name: 27 reactions and 12 genes.

- NAD + Glycerol <-> H+ + NADH + D-Glyceraldehyde in the cytosol. Glycerol:NAD+ oxidoreductase (EC 1.1.1.1), encoded by CP102272_1_1549 or CP102272_1_1612 or CP102272_1_1655 or CP102272_1_1776 or CP102272_1_22 or CP102272_1_2218 or CP102272_1_3946 or CP102272_1_4825 or CP102272_1_556 or CP102272_1_874. KEGG R01036; MetaNetX MNXR95709.
- NADP + Glycerol <-> H+ + NADPH + D-Glyceraldehyde in the cytosol. Glycerol:NADP+ oxidoreductase (EC 1.1.1.2), encoded by CP102272_1_1549 or CP102272_1_1612 or CP102272_1_1655 or CP102272_1_1776 or CP102272_1_22 or CP102272_1_3946 or CP102272_1_4539 or CP102272_1_4655 or CP102272_1_4825 or CP102272_1_556. KEGG R01041; MetaNetX MNXR95711.
- NADP + Xylitol <-> H+ + NADPH + Xylose in the cytosol. Xylitol:NADP+ oxidoreductase (EC 1.1.1.21), encoded by CP102272_1_1776 or CP102272_1_4539 or CP102272_1_4655 or CP102272_1_4825 or CP102272_1_556. KEGG R01431; MetaNetX MNXR105261.
- NAD + L-Lyxitol <-> H+ + NADH + L-Arabinose in the cytosol. L-Arabitol:NAD+ 1-oxidoreductase (EC 1.1.1.21), encoded by CP102272_1_1776 or CP102272_1_4539 or CP102272_1_4655 or CP102272_1_4825 or CP102272_1_556. KEGG R01758; MetaNetX MNXR107157.
- NADP + L-Lyxitol <-> H+ + NADPH + L-Arabinose in the cytosol. L-Arabitol:NADP+ 1-oxidoreductase (EC 1.1.1.21), encoded by CP102272_1_1776 or CP102272_1_4539 or CP102272_1_4655 or CP102272_1_4825 or CP102272_1_556. KEGG R01759; MetaNetX MNXR107158.
- NADP + Sorbitol <-> H+ + D-Glucose + NADPH in the cytosol. D-Glucitol:NADP+ 1-oxidoreductase (EC 1.1.1.21), encoded by CP102272_1_1776 or CP102272_1_4539 or CP102272_1_4655 or CP102272_1_4825 or CP102272_1_556.
- NADP + 1,2-Propanediol <-> H+ + NADPH + Lactaldehyde in the cytosol. Propane-1,2-diol:NAD+ 1-oxidoreductase (EC 1.1.1.21), encoded by CP102272_1_1776 or CP102272_1_4539 or CP102272_1_4655 or CP102272_1_4825 or CP102272_1_556. KEGG R02259, R02577; MetaNetX MNXR107414.
- NAD + Lactaldehyde <-> H+ + NADH + 2-Oxopropanal in the cytosol. Lactaldehyde:NAD+ 1-oxidoreductase (EC 1.1.1.21), encoded by CP102272_1_1776 or CP102272_1_4539 or CP102272_1_4655 or CP102272_1_4825 or CP102272_1_556. KEGG R02531, R10715; MetaNetX MNXR95715.
- NAD + D-Lactaldehyde <-> H+ + NADH + 2-Oxopropanal in the cytosol. (R)-Lactaldehyde:NAD+ oxidoreductase (EC 1.1.1.21), encoded by CP102272_1_1776 or CP102272_1_4539 or CP102272_1_4655 or CP102272_1_4825 or CP102272_1_556. KEGG R02527; MetaNetX MNXR101008.
- H+ + NADPH + 2-Oxopropanal <-> NADP + Acetol in the cytosol. aldose reductase (methylglyoxal) (EC 1.1.1.21), encoded by CP102272_1_1776 or CP102272_1_4539 or CP102272_1_4655 or CP102272_1_4825 or CP102272_1_556. KEGG R02528; MetaNetX MNXR95788.
- NAD + L-Lactaldehyde <-> H+ + NADH + 2-Oxopropanal in the cytosol. Lactaldehyde:NAD+ 1-oxidoreductase (EC 1.1.1.21), encoded by CP102272_1_1776 or CP102272_1_4539 or CP102272_1_4655 or CP102272_1_4825 or CP102272_1_556.
- NAD + Alditol <-> H+ + NADH + Aldose in the cytosol. Alditol:NAD+ 1-oxidoreductase (EC 1.1.1.21), encoded by CP102272_1_1776 or CP102272_1_4539 or CP102272_1_4655 or CP102272_1_4825 or CP102272_1_556. KEGG R02819; MetaNetX MNXR107749.
- NADP + Alditol <-> H+ + NADPH + Aldose in the cytosol. Alditol:NADP+ 1-oxidoreductase (EC 1.1.1.21), encoded by CP102272_1_1776 or CP102272_1_4539 or CP102272_1_4655 or CP102272_1_4825 or CP102272_1_556. KEGG R02820; MetaNetX MNXR107750.
- H+ + NADH + Galactose <-> NAD + Dulcose in the cytosol. galactitol:NAD+ 1-oxidoreductase (EC 1.1.1.21), encoded by CP102272_1_1776 or CP102272_1_4539 or CP102272_1_4655 or CP102272_1_4825 or CP102272_1_556. KEGG R01093; MetaNetX MNXR106821.
- H+ + NADPH + Galactose <-> NADP + Dulcose in the cytosol. galactitol:NADP+ 1-oxidoreductase (EC 1.1.1.21), encoded by CP102272_1_1776 or CP102272_1_4539 or CP102272_1_4655 or CP102272_1_4825 or CP102272_1_556. KEGG R01095; MetaNetX MNXR100003.
- H+ + NADH + beta D-Galactose <-> NAD + Dulcose in the cytosol. galactitol:NAD+ 1-oxidoreductase (EC 1.1.1.21), encoded by CP102272_1_1776 or CP102272_1_4539 or CP102272_1_4655 or CP102272_1_4825 or CP102272_1_556.
- H+ + NADH + alpha-D-Galactose <-> NAD + Dulcose in the cytosol. galactitol:NAD+ 1-oxidoreductase (EC 1.1.1.21), encoded by CP102272_1_1776 or CP102272_1_4539 or CP102272_1_4655 or CP102272_1_4825 or CP102272_1_556.
- H+ + NADPH + beta D-Galactose <-> NADP + Dulcose in the cytosol. galactitol:NADP+ 1-oxidoreductase (EC 1.1.1.21), encoded by CP102272_1_1776 or CP102272_1_4539 or CP102272_1_4655 or CP102272_1_4825 or CP102272_1_556.
- H+ + NADPH + alpha-D-Galactose <-> NADP + Dulcose in the cytosol. galactitol:NADP+ 1-oxidoreductase (EC 1.1.1.21), encoded by CP102272_1_1776 or CP102272_1_4539 or CP102272_1_4655 or CP102272_1_4825 or CP102272_1_556.
- NADP + Xylitol <-> H+ + NADPH + alpha-D-Xylose in the cytosol. xylitol:NADP+ oxidoreductase (EC 1.1.1.21), encoded by CP102272_1_1776 or CP102272_1_4539 or CP102272_1_4655 or CP102272_1_4825 or CP102272_1_556.
- NADP + Xylitol <-> H+ + NADPH + beta-D-Xylose in the cytosol. xylitol:NADP+ oxidoreductase (EC 1.1.1.21), encoded by CP102272_1_1776 or CP102272_1_4539 or CP102272_1_4655 or CP102272_1_4825 or CP102272_1_556.
- NAD + L-Lyxitol <-> H+ + NADH + beta-L-Arabinose in the cytosol. L-Arabitol:NAD+ 1-oxidoreductase (EC 1.1.1.21), encoded by CP102272_1_1776 or CP102272_1_4539 or CP102272_1_4655 or CP102272_1_4825 or CP102272_1_556.
- NADP + L-Lyxitol <-> H+ + NADPH + beta-L-Arabinose in the cytosol. L-Arabitol:NADP+ 1-oxidoreductase (EC 1.1.1.21), encoded by CP102272_1_1776 or CP102272_1_4539 or CP102272_1_4655 or CP102272_1_4825 or CP102272_1_556.
- NAD + L-Lyxitol <-> H+ + NADH + alpha-L-Arabinose in the cytosol. L-Arabitol:NAD+ 1-oxidoreductase (EC 1.1.1.21), encoded by CP102272_1_1776 or CP102272_1_4539 or CP102272_1_4655 or CP102272_1_4825 or CP102272_1_556.
- NADP + L-Lyxitol <-> H+ + NADPH + alpha-L-Arabinose in the cytosol. L-Arabitol:NADP+ 1-oxidoreductase (EC 1.1.1.21), encoded by CP102272_1_1776 or CP102272_1_4539 or CP102272_1_4655 or CP102272_1_4825 or CP102272_1_556.
- NADP + (2S)-propane-1,2-diol <-> H+ + NADPH + L-Lactaldehyde in the cytosol. Propane-1,2-diol:NAD+ 1-oxidoreductase (EC 1.1.1.21), encoded by CP102272_1_1776 or CP102272_1_4539 or CP102272_1_4655 or CP102272_1_4825 or CP102272_1_556.
- NADP + (R)-1,2-Propanediol <-> H+ + NADPH + D-Lactaldehyde in the cytosol. Propane-1,2-diol:NAD+ 1-oxidoreductase (EC 1.1.1.21), encoded by CP102272_1_1776 or CP102272_1_4539 or CP102272_1_4655 or CP102272_1_4825 or CP102272_1_556.

Genes: CP102272_1_1549, CP102272_1_1612, CP102272_1_1655, CP102272_1_1776, CP102272_1_22, CP102272_1_2218, CP102272_1_3946, CP102272_1_4825, CP102272_1_556, CP102272_1_874, CP102272_1_4539, CP102272_1_4655

Subsystem: methylglyoxal degradation III